One subsystem of SRR9222461.asm1 (Gibbons-Lab/2021_microbiome_course_data), a genome-scale metabolic model of an organism or community that the file does not name: 5 reactions and 4 genes.
The model file names no subsystems; reactions are grouped by the subsystem or pathway that their identifiers have in BiGG, VMH, KEGG or MetaCyc, so a group may be only a fragment of its pathway.

1. 3  nucleotidase  guanosine 3  phosphate, EC 3.1.3.6
   Guanosine 3 phosphate + H2O <-> Guanosine + Phosphate  (cytosol)
   Genes: k141_148_96

2. Deoxycytidine kinase, EC 2.7.1.145, 2.7.1.213, 2.7.1.74
   ATP + Deoxycytidine -> ADP + DCMP + H+  (cytosol)
   Genes: k141_107_3

3. Phosphoribosylformylglycinamidine synthase, EC 6.3.5.3
   ATP + N2-Formyl-N1-(5-phospho-D-ribosyl)glycinamide + L-Glutamine + H2O -> ADP + 2-(Formamido)-N1-(5-phospho-D-ribosyl)acetamidine + L-Glutamate + 2 H+ + Phosphate  (cytosol)
   Genes: k141_31_47

4. Phosphoribosylaminoimidazole synthetase, EC 6.3.3.1
   ATP + 2-(Formamido)-N1-(5-phospho-D-ribosyl)acetamidine -> ADP + 5-amino-1-(5-phospho-D-ribosyl)imidazole + H+ + Phosphate  (cytosol)
   Genes: k141_31_42

5. Uricase, EC 1.7.3.3
   2 H2O + O2 + Urate -> Allantoin + CO2 + Hydrogen peroxide  (cytosol)

Subsystem: Nucleotides and nucleic acids